Naphthalene degradation in Limosilactobacillus reuteri
Subsystem of Lactobacillus reuteri strain 114q (Tjmoutinho/Lactobacillus), a genome-scale metabolic model of Limosilactobacillus reuteri. It holds 7 reactions and 5 genes.
The model file names no subsystems; reactions are grouped by the subsystem or pathway that their identifiers have in BiGG, VMH, KEGG or MetaCyc, so a group may be only a fragment of its pathway.

1. rxn04723, EC 1.2.1.-
   H2O + NAD + 3-Methylsalicylaldehyde ⇌ NADH + 2 H+ + 3-Methylsalicylate  (cytosol)
   Genes: 1598_._327_._peg_._981

2. (2-naphthyl)methanol:NAD+ oxidoreductase, EC 1.1.1.1
   NAD + (2-Naphthyl)methanol ⇌ NADH + H+ + 2-Naphthaldehyde  (cytosol)
   Genes: 1598_._327_._peg_._125 or 1598_._327_._peg_._2207 or 1598_._327_._peg_._485 or 1598_._327_._peg_._77

3. rxn04737, EC 1.2.1.-
   H2O + NAD + 2-Naphthaldehyde ⇌ NADH + 2 H+ + 2-Naphthoic acid  (cytosol)
   Genes: 1598_._327_._peg_._981

4. salicylaldehyde:NAD+ oxidoreductase, EC 1.2.1.-, 1.2.1.65
   H2O + NAD + Salicylaldehyde ⇌ NADH + 2 H+ + SALC  (cytosol)
   Genes: 1598_._327_._peg_._981

5. 1-hydroxymethylnaphthalene:NAD+ oxidoreductase, EC 1.1.1.1
   NAD + 1-Naphthalenemethanol ⇌ NADH + H+ + 1-Naphthaldehyde  (cytosol)
   Genes: 1598_._327_._peg_._125 or 1598_._327_._peg_._2207 or 1598_._327_._peg_._485 or 1598_._327_._peg_._77

6. rxn04727, EC 1.2.1.-
   H2O + NAD + 1-Naphthaldehyde ⇌ NADH + 2 H+ + 1-Naphthoic acid  (cytosol)
   Genes: 1598_._327_._peg_._981

7. rxn04744, EC 1.2.1.-
   H2O + NAD + 4-Hydroxymethylsalicylaldehyde ⇌ NADH + 2 H+ + 4-Hydroxymethylsalicylate  (cytosol)
   Genes: 1598_._327_._peg_._981